One subsystem of SR (SysBioChalmers/EnzymeConstrained_humanModels), a genome-scale metabolic model of Homo sapiens: 55 reactions and 2 genes.

reaction | equation | compartment | EC | gene rule | PMID
HMR_2591 | CoA + O-acetylcarnitine <-> acetyl-CoA + L-carnitine | cytosol | 2.3.1.21 | CPT1A or CPT1B | 14598172, 2351134, 6361812, 8132483
HMR_0159 | butyryl-CoA + L-carnitine <-> CoA + O-butanoylcarnitine | cytosol | 2.3.1.21 | CPT1A or CPT1B | 12133002, 4475632, 5810070
HMR_2594 | CoA + O-propanoylcarnitine <-> L-carnitine + propanoyl-CoA | cytosol | 2.3.1.21 | CPT1A or CPT1B | 12133002, 4475632, 5810070
HMR_2599 | CoA + malonyl-carnitin <-> L-carnitine + malonyl-CoA | cytosol | 2.3.1.21 | CPT1A or CPT1B | 1735445, 1988962, 2355017, 6361812, 7892212
Carnitine O-Palmitoyltransferase | CoA + dodecanoylcarnitine <-> lauroyl-CoA + L-carnitine | cytosol | 2.3.1.21 | CPT1A or CPT1B | -
HMR_2605 | CoA + tridecanoylcarnitine <-> L-carnitine + tridecanoyl-CoA | cytosol | 2.3.1.21 | CPT1A or CPT1B | -
Carnitine O-Palmitoyltransferase | CoA + tetradecanoylcarnitine <-> L-carnitine + myristoyl-CoA | cytosol | 2.3.1.21 | CPT1A or CPT1B | -
Carnitine O-Palmitoyltransferase | (9E)-tetradecenoyl-CoA + L-carnitine <-> CoA + tetradecenoylcarnitine(5) | cytosol | 2.3.1.21 | CPT1A or CPT1B | -
HMR_2614 | (7Z)-tetradecenoyl-CoA + L-carnitine <-> CoA + tetradecenoylcarnitine(7) | cytosol | 2.3.1.21 | CPT1A or CPT1B | -
Carnitine O-Palmitoyltransferase | 5-tetradecenoyl-CoA + L-carnitine <-> CoA + tetradecenoylcarnitine(9) | cytosol | 2.3.1.21 | CPT1A or CPT1B | -
HMR_2623 | CoA + pentadecanoylcarnitine <-> L-carnitine + pentadecanoyl-CoA | cytosol | 2.3.1.21 | CPT1A or CPT1B | -
HMR_2626 | CoA + L-palmitoylcarnitine <-> L-carnitine + palmitoyl-CoA | cytosol | 2.3.1.21 | CPT1A or CPT1B | 1735445, 1988962, 2355017, 6361812, 7892212, 14517221, 9691089, 11790793, 14711372, 11356169, 9344464
Carnitine O-Palmitoyltransferase | 7-hexadecenoyl-CoA + L-carnitine <-> CoA + hexadecenoylcarnitine(9) | cytosol | 2.3.1.21 | CPT1A or CPT1B | -
HMR_2636 | CoA + palmitoleoyl-carnitine <-> L-carnitine + palmitoleoyl-CoA | cytosol | 2.3.1.21 | CPT1A or CPT1B | 1735445, 1988962, 2355017, 6361812, 7892212
HMR_2642 | CoA + heptadecanoylcarnitine <-> heptadecanoyl-CoA + L-carnitine | cytosol | 2.3.1.21 | CPT1A or CPT1B | -
Carnitine O-Palmitoyltransferase | (10Z)-heptadecenoyl-CoA + L-carnitine <-> CoA + heptadecenoylcarnitine(7) | cytosol | 2.3.1.21 | CPT1A or CPT1B | -
Carnitine O-Palmitoyltransferase | 9-heptadecenoyl-CoA + L-carnitine <-> CoA + heptadecenoylcarnitine(8) | cytosol | 2.3.1.21 | CPT1A or CPT1B | -
HMR_2654 | CoA + stearoylcarnitine <-> L-carnitine + stearoyl-CoA | cytosol | 2.3.1.21 | CPT1A or CPT1B | -
Carnitine O-Palmitoyltransferase | (13Z)-octadecenoyl-CoA + L-carnitine <-> CoA + octadecenoylcarnitine(5) | cytosol | 2.3.1.21 | CPT1A or CPT1B | -
HMR_2660 | CoA + octadecenoylcarnitine(7) <-> cis-vaccenoyl-CoA + L-carnitine | cytosol | 2.3.1.21 | CPT1A or CPT1B | -
HMR_2663 | CoA + L-oleoylcarnitine <-> L-carnitine + oleoyl-CoA | cytosol | 2.3.1.21 | CPT1A or CPT1B | 1735445, 1988962, 2355017, 6361812, 7892212
Carnitine O-Palmitoyltransferase | (9E)-octadecenoyl-CoA + L-carnitine <-> (9E)-octadecenoylcarnitine + CoA | cytosol | 2.3.1.21 | CPT1A or CPT1B | -
Carnitine O-Palmitoyltransferase | (7Z)-octadecenoyl-CoA + L-carnitine <-> CoA + octadecenoylcarnitine(11) | cytosol | 2.3.1.21 | CPT1A or CPT1B | -
HMR_2672 | (6Z,9Z)-octadecadienoyl-CoA + L-carnitine <-> (6Z,9Z)-octadecadienoylcarnitine + CoA | cytosol | 2.3.1.21 | CPT1A or CPT1B | -
Carnitine O-Palmitoyltransferase | CoA + nonadecanoylcarnitine <-> L-carnitine + nonadecanoyl-CoA | cytosol | 2.3.1.21 | CPT1A or CPT1B | -
HMR_2678 | CoA + eicosanoylcarnitine <-> eicosanoyl-CoA + L-carnitine | cytosol | 2.3.1.21 | CPT1A or CPT1B | -
Carnitine O-Palmitoyltransferase | (13Z)-eicosenoyl-CoA + L-carnitine <-> CoA + eicosenoylcarnitine(7) | cytosol | 2.3.1.21 | CPT1A or CPT1B | -
Carnitine O-Palmitoyltransferase | (11Z)-eicosenoyl-CoA + L-carnitine <-> CoA + eicosenoylcarnitine(9) | cytosol | 2.3.1.21 | CPT1A or CPT1B | -
Carnitine O-Palmitoyltransferase | 9-eicosenoyl-CoA + L-carnitine <-> CoA + eicosenoylcarnitine(11) | cytosol | 2.3.1.21 | CPT1A or CPT1B | -
Carnitine O-Palmitoyltransferase | (8Z,11Z)-eicosadienoyl-CoA + L-carnitine <-> (8Z,11Z)-eicosadienoylcarnitine + CoA | cytosol | 2.3.1.21 | CPT1A or CPT1B | -
Carnitine O-Palmitoyltransferase | (5Z,8Z,11Z)-eicosatrienoyl-CoA + L-carnitine <-> (5Z,8Z,11Z)-eicosatrienoylcarnitine + CoA | cytosol | 2.3.1.21 | CPT1A or CPT1B | -
Carnitine O-Palmitoyltransferase | CoA + heneicosanoylcarnitine <-> heneicosanoyl-CoA + L-carnitine | cytosol | 2.3.1.21 | CPT1A or CPT1B | -
Carnitine O-Palmitoyltransferase | CoA + docosanoylcarnitine <-> docosanoyl-CoA + L-carnitine | cytosol | 2.3.1.21 | CPT1A or CPT1B | -
Carnitine O-Palmitoyltransferase | (13Z)-docosenoyl-CoA + L-carnitine <-> CoA + docosenoylcarnitine | cytosol | 2.3.1.21 | CPT1A or CPT1B | -
Carnitine O-Palmitoyltransferase | (11Z)-docosenoyl-CoA + L-carnitine <-> CoA + docosenoylcarnitine(11) | cytosol | 2.3.1.21 | CPT1A or CPT1B | -
Carnitine O-Palmitoyltransferase | CoA + octadecatrienoylcarnitine <-> L-carnitine + linolenoyl-CoA | cytosol | 2.3.1.21 | CPT1A or CPT1B | -
HMR_2714 | (6Z,9Z,12Z,15Z)-octadecatetraenoyl-CoA + L-carnitine <-> (6Z,9Z,12Z,15Z)-octadecatetraenoylcarnitine + CoA | cytosol | 2.3.1.21 | CPT1A or CPT1B | -
HMR_2717 | (8Z,11Z,14Z,17Z)-eicosatetraenoyl-CoA + L-carnitine <-> (8Z,11Z,14Z,17Z)-eicosatetraenoylcarnitine + CoA | cytosol | 2.3.1.21 | CPT1A or CPT1B | -
HMR_2720 | (5Z,8Z,11Z,14Z,17Z)-eicosapentaenoyl-CoA + L-carnitine <-> (5Z,8Z,11Z,14Z,17Z)-eicosapentaenoylcarnitine + CoA | cytosol | 2.3.1.21 | CPT1A or CPT1B | -
HMR_2726 | (7Z,10Z,13Z,16Z,19Z)-docosapentaenoyl-CoA + L-carnitine <-> (7Z,10Z,13Z,16Z,19Z)-docosapentaenoylcarnitine + CoA | cytosol | 2.3.1.21 | CPT1A or CPT1B | -
HMR_2730 | (4Z,7Z,10Z,13Z,16Z,19Z)-docosahexaenoyl-CoA + L-carnitine <-> CoA + docosahexaenoylcarnitine | cytosol | 2.3.1.21 | CPT1A or CPT1B | -
Carnitine O-Palmitoyltransferase | (11Z,14Z,17Z)-eicosatrienoyl-CoA + L-carnitine <-> (11Z,14Z,17Z)-eicosatrienoylcarnitine + CoA | cytosol | 2.3.1.21 | CPT1A or CPT1B | -
Carnitine O-Palmitoyltransferase | 13,16,19-docosatrienoyl-CoA + L-carnitine <-> 13,16,19-docosatrienoylcarnitine + CoA | cytosol | 2.3.1.21 | CPT1A or CPT1B | -
Carnitine O-Palmitoyltransferase | 10,13,16,19-docosatetraenoyl-CoA + L-carnitine <-> 10,13,16,19-docosatetraenoylcarnitine + CoA | cytosol | 2.3.1.21 | CPT1A or CPT1B | -
HMR_2742 | CoA + linoleic-carnitine <-> L-carnitine + linoleoyl-CoA | cytosol | 2.3.1.21 | CPT1A or CPT1B | 1735445, 1988962, 2355017, 6361812, 7892212
HMR_2746 | CoA + gamma-linolenoylcarnitine <-> gamma-linolenoyl-CoA + L-carnitine | cytosol | 2.3.1.21 | CPT1A or CPT1B | -
HMR_2752 | CoA + eicosatrienoylcarnitine <-> dihomo-gamma-linolenoyl-CoA + L-carnitine | cytosol | 2.3.1.21 | CPT1A or CPT1B | -
HMR_2755 | arachidonyl-carnitine + CoA <-> arachidonyl-CoA + L-carnitine | cytosol | 2.3.1.21 | CPT1A or CPT1B | 1735445, 1988962, 2355017, 6361812, 7892212
HMR_2759 | (7Z,10Z,13Z,16Z)-docosatetraenoyl-CoA + L-carnitine <-> CoA + ocosatetraenoylcarnitine | cytosol | 2.3.1.21 | CPT1A or CPT1B | -
HMR_2762 | (4Z,7Z,10Z,13Z,16Z)-docosapentaenoyl-CoA + L-carnitine <-> (4Z,7Z,10Z,13Z,16Z)-docosapentaenoylcarnitine + CoA | cytosol | 2.3.1.21 | CPT1A or CPT1B | -
Carnitine O-Palmitoyltransferase | (11Z,14Z)-eicosadienoyl-CoA + L-carnitine <-> CoA + eicosadienoylcarnitine | cytosol | 2.3.1.21 | CPT1A or CPT1B | -
Carnitine O-Palmitoyltransferase | (13Z,16Z)-docosadienoyl-CoA + L-carnitine <-> (13Z,16Z)-docosadienoylcarnitine + CoA + H+ | cytosol | 2.3.1.21 | CPT1A or CPT1B | -
Carnitine O-Palmitoyltransferase | 10,13,16-docosatrienoyl-CoA + L-carnitine <-> 10,13,16-docosatrienoylcarnitine + CoA | cytosol | 2.3.1.21 | CPT1A or CPT1B | -
HMR_2877 | 12,15,18,21-tetracosatetraenoyl-CoA + L-carnitine <-> 12,15,18,21-tetracosatetraenoylcarnitine + CoA | cytosol | 2.3.1.21 | CPT1A or CPT1B | -
HMR_3032 | CoA + L-octanoylcarnitine <-> L-carnitine + octanoyl-CoA | cytosol | 2.3.1.21 | CPT1A or CPT1B | 1735445, 1988962, 2355017, 6361812, 7892212

Subsystem: Carnitine shuttle (cytosolic)